One subsystem of AGORA2 Desulfitobacterium hafniense PCP 1, a genome-scale metabolic model of Desulfitobacterium hafniense PCP 1, version 2.01: 12 reactions and 15 genes.

reaction | equation | compartment | EC | gene rule | PMID
ATP phosphoribosyltransferase | ATP + 5-Phospho-alpha-D-ribose 1-diphosphate → Diphosphate + 1-(5-Phosphoribosyl)-ATP | cytosol | 2.4.2.17 | A37Y_RS0100015 or (unknown gene and A37Y_RS0116445) | -
phosphoribosyl-ATP pyrophosphatase | H2O + 1-(5-Phosphoribosyl)-ATP → H+ + Diphosphate + 1-(5-Phosphoribosyl)-AMP | cytosol | 3.6.1.31 | A37Y_RS0100050 and A37Y_RS0100050 | -
phosphoribosyl-AMP cyclohydrolase | H2O + 1-(5-Phosphoribosyl)-AMP → 1-(5-Phosphoribosyl)-5-[(5-phosphoribosylamino)methylideneamino]imidazole-4-carboxamide | cytosol | 3.5.4.19 | A37Y_RS0100050 and A37Y_RS0100050 | -
1-(5-phosphoribosyl)-5-[(5-phosphoribosylamino)methylideneamino)imidazole-4-carboxamide isomerase | 1-(5-Phosphoribosyl)-5-[(5-phosphoribosylamino)methylideneamino]imidazole-4-carboxamide ⇌ 5-[(5-phospho-1-deoxyribulos-1-ylamino)methylideneamino]-1-(5-phosphoribosyl)imidazole-4-carboxamide | cytosol | 5.3.1.16 | A37Y_RS0100040 | -
Imidazole-glycerol-3-phosphate synthase | L-glutamine + 5-[(5-phospho-1-deoxyribulos-1-ylamino)methylideneamino]-1-(5-phosphoribosyl)imidazole-4-carboxamide → 5-Amino-1-(5-Phospho-D-ribosyl)imidazole-4-carboxamide + D-erythro-1-(Imidazol-4-yl)glycerol 3-phosphate + L-glutamate + H+ | cytosol | 2.4.2.- | A37Y_RS0100035 and A37Y_RS0100045 | -
imidazoleglycerol-phosphate dehydratase | D-erythro-1-(Imidazol-4-yl)glycerol 3-phosphate → H2O + 3-(Imidazol-4-yl)-2-oxopropyl phosphate | cytosol | 4.2.1.19 | A37Y_RS0100030 | -
Histidinol-phosphate aminotransferase (EC 2.6.1.9) | 2-Oxoglutarate + L-Histidinol phosphate ⇌ L-glutamate + 3-(Imidazol-4-yl)-2-oxopropyl phosphate | cytosol | 2.6.1.9 | unknown gene and A37Y_RS0100025 | -
histidinol-phosphatase | H2O + L-Histidinol phosphate → L-Histidinol + phosphate | cytosol | 3.1.3.15 | A37Y_RS0103275 or A37Y_RS0111150 | -
L-histidinol:NAD+ oxidoreductase | L-Histidinol + NAD+ ⇌ H+ + L-Histidinal + NADH | cytosol | - | A37Y_RS0100020 | -
L-histidinal:NAD+ oxidoreductase | H2O + L-Histidinal + NAD+ → 2 H+ + L-histidine + NADH | cytosol | - | A37Y_RS0100020 | -
Imidazole Acetaldeyde Dehydrogenase | H2O + imidazole-4-acetaldehyde + NAD+ → 2 H+ + imidazol-4-ylacetate + NADH | cytosol | 1.2.1.3 | A37Y_RS0111855 or A37Y_RS0109435 | -
iad[c] amidohydrolase | H2O + Indole-3-acetamide → indole-3-acetate + Ammonium | cytosol | 3.5.1.4 | A37Y_RS0101855 or A37Y_RS0110495 | -

Subsystem: Histidine metabolism